One subsystem of iLB1025_tmp (combogenomics/SyntheticMicrobialLoop), a genome-scale metabolic model of an organism or community that the file does not name: 10 reactions and 11 genes.
The model file names no subsystems; reactions are grouped by the subsystem or pathway that their identifiers have in BiGG, VMH, KEGG or MetaCyc, so a group may be only a fragment of its pathway.

- ATP + Glycerol -> ADP + Glycerol 3-phosphate + H+ in the cytoplasm. glycerol kinase (EC 2.7.1.30), encoded by 309655.
- 2-Phosphoglycolate + H2O -> Glycolate + Phosphate in the chloroplast. Phosphoglycolate phosphatase, chloroplast (EC 3.1.3.18), encoded by 302054.
- alpha-D-Ribose 1-phosphate <-> alpha-D-Ribose 5-phosphate in the cytoplasm. Phosphoribomutase; Phosphopentomutase (EC 5.4.2, 5.4.2.2, 5.4.2.7), encoded by 305281.
- alpha-D-Ribose 1-phosphate <-> alpha-D-Ribose 5-phosphate in the chloroplast. Phosphoribomutase; Phosphopentomutase (chloroplast) (EC 5.4.2, 5.4.2.2, 5.4.2.7), encoded by 301371 or 300708.
- L-Glutamate + Glyoxylate -> 2-Oxoglutarate + Glycine in the mitochondrion. Glycine transaminase (EC 2.6.1.4, 2.6.1.44), encoded by 306175.
- D-Mannose 1-phosphate <-> D-Mannose 6-phosphate in the cytoplasm. D-Mannose 6-phosphate 1,6-phosphomutase (EC 5.4.2.8), encoded by 306567.
- D-Fructose 6-phosphate <-> D-Mannose 6-phosphate in the cytoplasm. Mannose-6-phosphate isomerase (EC 5.3.1.8), encoded by 305666.
- (S)-Methylmalonyl-CoA <-> (R)-Methylmalonyl-CoA in the mitochondrion. Methylmalonyl-CoA epimerase/racemase (EC 5.1.99.1), encoded by 308352.
- (R)-Methylmalonyl-CoA <-> Succinyl-CoA in the mitochondrion. Methylmalonyl-CoA mutase, encoded by 309920.
- ATP + D-Xylulose -> ADP + H+ + D-Xylulose 5-phosphate in the cytoplasm. Xylulokinase (EC 2.7.1.17), encoded by 302746.

Subsystem: Alternate Carbon Metabolism